Starch and sucrose metabolism in an organism or community that the file does not name
Subsystem of BC07_30 (blhansen/GEM_method_review), a genome-scale metabolic model of an organism or community that the file does not name. It holds 4 reactions and 10 genes.
The model file names no subsystems; reactions are grouped by the subsystem or pathway that their identifiers have in BiGG, VMH, KEGG or MetaCyc, so a group may be only a fragment of its pathway.

- 8 H2O + starch, structure 1 (1,6-{7[1,4-Glc], 4[1,4-Glc]}) => 8 D-glucopyranose + starch, structure 2 (1,6-{2[1,4-Glc], [1,4-Glc]}) in the extracellular space. alpha-amylase, extracellular (strch1 -> strch2), encoded by HGNC:478 or HGNC:476 or HGNC:474 or HGNC:475 or HGNC:474 or HGNC:477.
- H2O + starch, structure 2 (1,6-{2[1,4-Glc], [1,4-Glc]}) => D-glucopyranose + maltose in the extracellular space. oligo-1,6-glucosidase (strch2 ->strch3), extracellular, encoded by HGNC:10856.
- H2O + maltose => 2 D-glucopyranose in the extracellular space. alpha-glucosidase, extracellular (EC 3.2.1.20), encoded by HGNC:7043.
- H2O + UDP-D-glucose(2-) => alpha-D-glucose 1-phosphate(2-) + 2 H+ + UMP(2-) in the cytoplasm. UDPglucose pyrophosphohydrolase (EC 3.6.1.45, 3.6.1.8, 3.6.1.9), encoded by HGNC:3356 or HGNC:3357 or HGNC:3358.

Genes: HGNC:478, HGNC:476, HGNC:474, HGNC:475, HGNC:477, HGNC:7043, HGNC:10856, HGNC:3356, HGNC:3357, HGNC:3358